One subsystem of Model Exported from COBRA Toolbox (hongzhonglu/yeast_GEM_multi_omics_analysis), a genome-scale metabolic model of Saccharomyces cerevisiae S288C: 30 reactions and 20 genes.

1. aspartate kinase
   ATP + L-aspartate => 4-phospho-L-aspartate + ADP  (cytoplasm)
   Genes: HOM3

2. aspartate-semialdehyde dehydrogenase
   4-phospho-L-aspartate + H+ + NADPH => L-aspartate 4-semialdehyde + NADP(+) + phosphate  (cytoplasm)
   Genes: HOM2

3. homoserine dehydrogenase (NADH)
   H+ + L-aspartate 4-semialdehyde + NADH => L-homoserine + NAD  (cytoplasm)
   Genes: HOM6

4. homoserine kinase
   ATP + L-homoserine => ADP + H+ + O-phospho-L-homoserine  (cytoplasm)
   Genes: THR1

5. threonine synthase
   H2O + O-phospho-L-homoserine => L-threonine + phosphate  (cytoplasm)
   Genes: THR4

6. L-threonine deaminase
   L-threonine => 2-oxobutanoate + ammonium  (cytoplasm)
   Genes: CHA1

7. threonine aldolase
   L-threonine => acetaldehyde + L-glycine  (cytoplasm)
   Genes: GLY1

8. glycine hydroxymethyltransferase
   L-serine + THF <=> 5,10-methylenetetrahydrofolate + H2O + L-glycine  (cytoplasm)
   Genes: SHM2
   Note: alternative MetaNetX ID MNXR124474 (PR #220)

9. homoserine dehydrogenase (NADP)
   H+ + L-aspartate 4-semialdehyde + NADPH => L-homoserine + NADP(+)  (cytoplasm)
   Genes: HOM6

10. L-allo-threonine dehydrogenase
   L-allothreonine + NADP(+) <=> H+ + L-2-amino-3-oxobutanoate + NADPH  (cytoplasm)
   Genes: ORA1

11. glycine C-acetyltransferase
   coenzyme A + L-2-amino-3-oxobutanoate => acetyl-CoA + L-glycine  (cytoplasm)

12. L-2-amino-3-oxobutanoate decarboxylation (spontaneous)
   H+ + L-2-amino-3-oxobutanoate => aminoacetone + carbon dioxide  (cytoplasm)

13. Aminoacetone:oxygen oxidoreductase(deaminating)(flavin-containing)
   aminoacetone + H2O + oxygen => ammonium + hydrogen peroxide + methylglyoxal  (cytoplasm)

14. L-serine dehydrogenase
   L-serine + NADP(+) => H+ + L-alpha-formylglycine + NADPH  (cytoplasm)
   Genes: ORA1

15. glycine hydroxymethyltransferase
   L-serine + THF <=> 5,10-methylenetetrahydrofolate + H2O + L-glycine  (cytoplasm)
   Genes: SHM1
   Note: alternative MetaNetX ID MNXR124474 (PR #220)

16. glycine cleavage system
   L-glycine + NAD + THF => 5,10-methylenetetrahydrofolate + ammonium + carbon dioxide + NADH  (cytoplasm)
   Genes: GCV3 and GCV1 and LPD1 and GCV2

17. glycine-cleavage complex (lipoamide)
   H+ + L-glycine + lipoamide => carbon dioxide + S(8)-aminomethyldihydrolipoamide  (cytoplasm)
   Genes: GCV3 and GCV1 and LPD1 and GCV2

18. glycine-cleavage system (lipoamide)
   S(8)-aminomethyldihydrolipoamide + THF => 5,10-methylenetetrahydrofolate + ammonium + dihydrolipoamide  (cytoplasm)
   Genes: GCV3 and GCV1 and LPD1 and GCV2

19. glycine-cleavage complex (lipoamide)
   dihydrolipoamide + NAD => H+ + lipoamide + NADH  (cytoplasm)
   Genes: (GCV3 and GCV1 and LPD1 and GCV2) or (KGD2 and LPD1 and KGD1)

20. glycine-cleavage complex (lipoylprotein)
   L-glycine + lipoylprotein => carbon dioxide + S(8)-aminomethyldihydrolipoylprotein  (cytoplasm)
   Genes: GCV3 and GCV1 and LPD1 and GCV2
   Note: model.S(606,395) curated (PR #222)

21. glycine-cleavage complex (lipoylprotein)
   H+ + S(8)-aminomethyldihydrolipoylprotein + THF => 5,10-methylenetetrahydrofolate + ammonium + dihydrolipoylprotein  (cytoplasm)
   Genes: GCV3 and GCV1 and LPD1 and GCV2
   Note: MetaNetX ID curated (PR #220) | KEGG ID curated (PR #220) | model.S(606,396) curated (PR #222)

22. glycine-cleavage complex (lipoylprotein)
   dihydrolipoylprotein + NAD => H+ + lipoylprotein + NADH  (cytoplasm)
   Genes: GCV3 and GCV1 and LPD1 and GCV2

23. L-allo-threonine aldolase
   L-allothreonine => acetaldehyde + L-glycine  (cytoplasm)
   Genes: GLY1

24. phosphoglycerate dehydrogenase
   3-phosphonato-D-glycerate(3-) + NAD => 3-phospho-hydroxypyruvate + H+ + NADH  (cytoplasm)
   Genes: SER3 or SER33

25. phosphoserine transaminase
   3-phospho-hydroxypyruvate + L-glutamate => 2-oxoglutarate + 3-phospho-serine  (cytoplasm)
   Genes: SER1

26. phosphoglycerate dehydrogenase
   NAD + 2-hydroxyglutarate <=> 2-oxoglutarate + H+ + NADH  (cytoplasm)
   Genes: SER33 or SER3
   Note: metabolites observed in metabolomics data (PR #156)

27. phosphoserine phosphatase (L-serine)
   3-phospho-serine + H2O => L-serine + phosphate  (cytoplasm)
   Genes: SER2

28. L-serine deaminase
   L-serine => ammonium + pyruvate  (cytoplasm)
   Genes: CHA1

29. acid phosphatase / phosphotransferase
   H2O + O-phospho-L-threonine => L-threonine + phosphate  (cytoplasm)

30. D-O-Phosphoserine phosphohydrolase
   H2O + O-phosphonatooxy-D-serine(2-) <=> phosphate + D-Serine  (cytoplasm)

Subsystem: Glycine, serine and threonine metabolism